Galagan2015 (erolkavvas/iEK1011_materials): Shikimate pathway
Organism: Mycobacterium tuberculosis H37Rv
7 reactions and 7 genes.

1. 3-deoxy-7-phosphoheptulonate synthase, aroG
   E4P + PEP => PI + 3DDAH7P  (cytoplasm)
   Genes: aroG

2. 3-dehydroquinate synthase
   3DDAH7P => DQT + PI  (cytoplasm)
   Genes: aroB

3. 3-dehydroquinate dehydratase
   DQT => DHSK  (cytoplasm)
   Genes: aroD

4. shikimate dehydrogenase
   DHSK + NADPH => SME + NADP  (cytoplasm)
   Genes: aroE

5. shikimate kinase, aroK
   SME + ATP => SME3P + ADP  (cytoplasm)
   Genes: aroK

6. 3-phosphoshikimate 1-carboxyvinyltransferase
   SME3P + PEP => PI + 3PSME  (cytoplasm)
   Genes: aroA

7. chorismate synthase
   3PSME => CHOR + PI  (cytoplasm)
   Genes: aroF

Genes: aroG, aroB, aroD, aroE, aroK, aroA, aroF